AGORA 1.03 Aeromonas hydrophila subsp. hydrophila ATCC 7966: Purine synthesis
Organism: Aeromonas hydrophila subsp. hydrophila ATCC 7966
13 reactions and 14 genes.

- N6-(1,2-Dicarboxyethyl)-AMP <-> AMP + Fumarate in the cytosol. adenylsuccinate lyase (EC 4.3.2.2), encoded by 380703.5.peg.1355.
- (S)-2-[5-Amino-1-(5-phospho-D-ribosyl)imidazole-4-carboxamido]succinate <-> 5-Amino-1-(5-Phospho-D-ribosyl)imidazole-4-carboxamide + Fumarate in the cytosol. adenylosuccinate lyase (EC 4.3.2.2), encoded by 380703.5.peg.1355.
- 10-Formyltetrahydrofolate + 5-Amino-1-(5-Phospho-D-ribosyl)imidazole-4-carboxamide <-> 5-Formamido-1-(5-phospho-D-ribosyl)imidazole-4-carboxamide + 5,6,7,8-Tetrahydrofolate in the cytosol. Phosphoribosylaminoimidazolecarboxamide Formyltransferase (EC 2.1.2.3), encoded by 380703.5.peg.808.
- H2O + IMP <-> 5-Formamido-1-(5-phospho-D-ribosyl)imidazole-4-carboxamide in the cytosol. IMP Cyclohydrolase (EC 2.1.2.3, 3.5.4.10), encoded by 380703.5.peg.808.
- L-glutamine + H2O + 5-Phospho-alpha-D-ribose 1-diphosphate -> L-glutamate(1-) + Diphosphate + 5-Phospho-beta-D-ribosylamine in the cytosol. Glutamine Phosphoribosyldiphosphate Amidotransferase (EC 2.4.2.14), encoded by 380703.5.peg.1797.
- ATP + Glycine + 5-Phospho-beta-D-ribosylamine -> ADP + N1-(5-Phospho-D-ribosyl)glycinamide + H+ + phosphate in the cytosol. phosphoribosylglycinamide synthetase, encoded by 380703.5.peg.807.
- 10-Formyltetrahydrofolate + N1-(5-Phospho-D-ribosyl)glycinamide -> N2-Formyl-N1-(5-phospho-D-ribosyl)glycinamide + H+ + 5,6,7,8-Tetrahydrofolate in the cytosol. phosphoribosylglycinamide formyltransferase, irreversible, encoded by 380703.5.peg.2016 or 380703.5.peg.2699.
- ATP + N2-Formyl-N1-(5-phospho-D-ribosyl)glycinamide + L-glutamine + H2O -> ADP + 2-(Formamido)-N1-(5-phospho-D-ribosyl)acetamidine + L-glutamate(1-) + H+ + phosphate in the cytosol. Phosphoribosylformylglycinamidine Synthase (EC 6.3.5.3), encoded by 380703.5.peg.1699.
- ATP + 2-(Formamido)-N1-(5-phospho-D-ribosyl)acetamidine -> ADP + 5-amino-1-(5-phospho-D-ribosyl)imidazole + 2 H+ + phosphate in the cytosol. phosphoribosylaminoimidazole synthase (EC 6.3.3.1), encoded by 380703.5.peg.2698.
- 5-amino-1-(5-phospho-D-ribosyl)imidazole + ATP + Bicarbonate -> 5-amino-1-(5-phospho-D-ribosyl)imidazole-4-carboxylate + ADP + H+ + phosphate in the cytosol. Phosphoribosylaminoimidazole carboxylase, encoded by 380703.5.peg.241 or 380703.5.peg.63 or 380703.5.peg.64.
- 5-amino-1-(5-phospho-D-ribosyl)imidazole-4-carboxylate + L-aspartate(1-) + ATP -> (S)-2-[5-Amino-1-(5-phospho-D-ribosyl)imidazole-4-carboxamido]succinate + ADP + H+ + phosphate in the cytosol. phosphoribosylaminoimidazolesuccinocarboxamide synthase (EC 6.3.2.6), encoded by 380703.5.peg.860.
- ATP + Formate + N1-(5-Phospho-D-ribosyl)glycinamide -> ADP + N2-Formyl-N1-(5-phospho-D-ribosyl)glycinamide + H+ + phosphate in the cytosol. GAR transformylase-T (EC 2.1.2, 2.1.2.-), encoded by g.26547.CDS.2682.
- ATP + Inosine -> ADP + H+ + IMP in the cytosol. Insosine Kinase (EC 2.7.1.73), encoded by g.26547.CDS.2499.